# De Novo Triacylglycerol Biosynthesis TG(20:2(11Z,14Z)/18:2(9Z,12Z)/22:5(4Z,7Z,10Z,13Z,16Z)) (SMP0034613, PW035515)

Organism: Homo sapiens
Category: Metabolic

## Summary
A triglyceride (TG, triacylglycerol, TAG, or triacylglyceride) is an ester derived from glycerol and three fatty acids. Triglycerides are the main constituents of body fat in humans and other animals, as well as vegetable fat. They are also present in the blood to enable the bidirectional transference of adipose fat and blood glucose from the liver, and are a major component of human skin oils. (Wikipedia) De novo biosynthesis of triglycerides is also known as the phosphatidic acid pathway, and it is mainly associated with the liver and adipose tissue. All membrane-localized enzymes are coloured dark green in the image. First, dihydroxyacetone phosphate (or glycerone phosphate) from glycolysis is used by the cytosolic enzyme glycerol-3-phosphate dehydrogenase [NAD(+)] to synthesize sn-glycerol 3-phosphate. Second, the mitochondrial outer membrane enzyme glycerol-3-phosphate acyltransferase esterifies an acyl-group to the sn-1 position of sn-glycerol 3-phosphate to form 1-acyl-sn-glycerol 3-phosphate (lysophosphatidic acid or LPA). The next three steps are localized to the endoplasmic reticulum membrane. The enzyme 1-acyl-sn-glycerol-3-phosphate acyltransferase converts LPA into phosphatidic acid (1,2-diacyl-sn-glycerol 3-phosphate) by esterifying an acyl-group to the sn-2 position of the glycerol backbone. Next, magnesium-dependent phosphatidate phosphatase catalyzes the conversion of phosphatidic acid into diacylglycerol. Last, the enzyme diacylglycerol O-acyltransferase synthesizes triacylglycerol from diacylglycerol and a fatty acyl-CoA.

## Steps
1. NADH + Dihydroxyacetone phosphate + Hydrogen Ion => NAD + Glycerol 3-phosphate; catalyst: Glycerol-3-phosphate dehydrogenase [NAD(+)], cytoplasmic (GPD1)
2. Eicosadienoyl-CoA + Glycerol 3-phosphate => Coenzyme A + LPA(20:2(11Z,14Z)/0:0); catalyst: Glycerol-3-phosphate acyltransferase 1, mitochondrial (GPAM)
3. Linoleoyl-CoA + LPA(20:2(11Z,14Z)/0:0) => Coenzyme A + PA(20:2(11Z,14Z)/18:2(9Z,12Z)); catalyst: 1-acyl-sn-glycerol-3-phosphate acyltransferase alpha (AGPAT1)
4. Water + PA(20:2(11Z,14Z)/18:2(9Z,12Z)) => DG(20:2(11Z,14Z)/18:2(9Z,12Z)/0:0) + Phosphate; catalyst: Phosphatidate phosphatase LPIN1 (LPIN1)
5. Osbondoyl-CoA + DG(20:2(11Z,14Z)/18:2(9Z,12Z)/0:0) => Coenzyme A + TG(20:2(11Z,14Z)/18:2(9Z,12Z)/22:5(4Z,7Z,10Z,13Z,16Z)); catalyst: Diacylglycerol O-acyltransferase 1 (DGAT1)

## Linked pathways
Glycolysis via Dihydroxyacetone phosphate

## Proteins
Glycerol-3-phosphate acyltransferase 1, mitochondrial (GPAM, Q9HCL2); Glycerol-3-phosphate dehydrogenase [NAD(+)], cytoplasmic (GPD1, P21695); 1-acyl-sn-glycerol-3-phosphate acyltransferase alpha (AGPAT1, Q99943); Diacylglycerol O-acyltransferase 1 (DGAT1, O75907); Phosphatidate phosphatase LPIN1 (LPIN1, Q14693)

## Metabolites
Coenzyme A; DG(20:2(11Z,14Z)/18:2(9Z,12Z)/0:0); Dihydroxyacetone phosphate; Eicosadienoyl-CoA; Glycerol 3-phosphate; Hydrogen Ion; LPA(20:2(11Z,14Z)/0:0); Linoleoyl-CoA; NAD; NADH; Osbondoyl-CoA; PA(20:2(11Z,14Z)/18:2(9Z,12Z)); Phosphate; TG(20:2(11Z,14Z)/18:2(9Z,12Z)/22:5(4Z,7Z,10Z,13Z,16Z)); Water

## References
PMID 18238778, PMID 21873652, PMID 16214399, PMID 8944226, PMID 24549054, PMID 7772607, PMID 14702039, PMID 17974005